876091.0 (lanl/friendlyNets): Reactions with no subsystem (part 2 of 2)
Organism: uncultured Oscillibacter sp.
209 reactions and 172 genes.

reaction | equation | compartment | EC | gene rule | PMID
pyruvate ferredoxin oxidoreductase | Reducedferredoxin + CO2 + Acetyl-CoA + H+ ⇌ Oxidizedferredoxin + CoA + Pyruvate | cytosol | 1.2.7.1 | SCJ91593.1 or SCJ91602.1 or SCJ91585.1 or SCJ85710.1 or SCJ57616.1 or SCJ63188.1 or SCJ85939.1 or SCJ91609.1 | -
CTP:pyruvate 2-O-phosphotransferase | Pyruvate + CTP → Phosphoenolpyruvate + H+ + CDP | cytosol | 2.7.1.40 | SCJ45775.1 | -
pyruvate carboxylase | H2O + ATP + CO2 + Pyruvate → ADP + Phosphate + Oxaloacetate + 2 H+ | cytosol | - | - | -
anteisopentadecanoyl-lipoteichoic acid synthesis (n=24), linked, N-acetylglucosamine substituted | Anteisopentadecanoyllipoteichoic acid (n=24), linked, unsubstituted + 24 UDP-N-acetylglucosamine ⇌ Anteisopentadecanoyllipoteichoic acid (n=24), linked, N-acetyl-D-glucosamine + 24 UDP | cytosol | 2.7.8.- | SCJ64629.1 | -
4-methyl-3-oxo-pentanoyl-ACP:NADP+ oxidoreductase | 4-methyl-3-oxo-pentanoyl-ACP + NADPH + H+ ⇌ 4-methyl-3-hydroxy-pentanoyl-ACP + NADP | cytosol | 1.1.1.0 | SCJ76474.1 | -
10-methyl-3-oxo-undecanoyl-ACP:NADP+ oxidoreductase | 10-methyl-3-oxo-undecanoyl-ACP + NADPH + H+ ⇌ 10-methyl-3-hydroxy-undecanoyl-ACP + NADP | cytosol | 1.1.1.0 | SCJ76474.1 | -
5-methyl-3-oxo-hexanoyl-ACP:NADP+ oxidoreductase | 5-methyl-3-oxo-hexanoyl-ACP + NADPH + H+ ⇌ 5-methyl-3-hydroxy-hexanoyl-ACP + NADP | cytosol | 1.1.1.0 | SCJ76474.1 | -
Undecaprenyl-diphospho-N-acetylmuramoyl-(N-acetylglucosamine)- | Undecaprenyl-diphospho-N-acetylmuramoyl-(N-acetylglucosamine)-L-alanyl-D-glutamyl-L-lysyl-D-alanyl-D-alanine + ATP + NH3 → Undecaprenyl-diphospho-N-acetylmuramoyl-(N-acetylglucosamine)-L-alanyl-D-glutaminyl-L-lysyl-D-alanyl-D-alanine + ADP + Phosphate + H+ | cytosol | 6.3.1.2 | SCJ92042.1 | -
guanylate kinase (GMP:dATP) | H+ + dATP + GMP ⇌ GDP + dADP | cytosol | - | SCJ64170.1 | -
RNA transcription | → RNA transcription | cytosol | - | (SCJ91937.1 or SCJ91948.1) and SCJ86947.1 and SCJ91800.1 and SCJ69387.1 and SCJ27298.1 and (SCJ91937.1 or SCJ91948.1) and SCJ92728.1 | -
murein D,D-carboxypeptidase (murein5p4p) (periplasm) | two linked disacharide pentapeptide and tetrapeptide murein units (uncrosslinked, middle of chain) + H2O ⇌ D-Alanine + two linked disacharide tetrapeptide murein units (uncrosslinked, middle of chain) | cytosol | 3.4.16.4 | SCJ52555.1 or SCJ63851.1 or SCJ29713.1 or SCJ55346.1 or SCJ69423.1 or SCJ30709.1 or SCJ64872.1 or SCJ84699.1 | -
murein D,D-carboxypeptidase (murein5px4p) (periplasm) | two disacharide linked murein units, pentapeptide crosslinked tetrapeptide (A2pm->D-ala) (middle of chain) + H2O ⇌ D-Alanine + two disacharide linked murein units, tetrapeptide corsslinked tetrapeptide (A2pm->D-ala) (middle of chain) | cytosol | 3.4.16.4 | SCJ52555.1 or SCJ63851.1 or SCJ29713.1 or SCJ55346.1 or SCJ69423.1 or SCJ30709.1 or SCJ64872.1 or SCJ84699.1 | -
D-alanine-poly(phosphoribitol) ligase | 45 ATP + 45 D-Alanine + Prenol-45n teichoic acid → Prenol-45n teichoic acid-alanine substituted + 45 PPi + 45 AMP + 90 H+ | cytosol | 6.1.1.13 | - | -
stearoyl-lipoteichoic acid synthesis (n=24), unlinked, D-alanine substituted | 24 ATP + 24 D-Alanine + Stearoyllipoteichoic acid (n=24), linked, unsubstituted → 24 PPi + 24 AMP + 48 H+ + Stearoyllipoteichoic acid (n=24), linked, D-alanine substituted | cytosol | - | - | -
murein D,D-endopeptidase (murein4px4p) (periplasm) | two disacharide linked murein units, tetrapeptide corsslinked tetrapeptide (A2pm->D-ala) (middle of chain) + H2O ⇌ two linked disacharide tetrapeptide murein units (uncrosslinked, middle of chain) | cytosol | - | SCJ52555.1 or SCJ63851.1 or SCJ29713.1 or SCJ55346.1 or SCJ69423.1 or SCJ30709.1 or SCJ64872.1 or SCJ84699.1 | -
3-hydroxyacyl-[acyl-carrier-protein] dehydratase (n-C18:1) | (R)-3-hydroxy-cis-vacc-11-enoyl-[acyl-carrier protein] ⇌ trans-3-cis-11-vacceoyl-[acyl-carrier protein] + H2O | cytosol | 4.2.1.61 | SCJ92564.1 or SCJ51098.1 | -
CDP-diacylglycerol synthetase (n-C12:0) | 1,2-didodecanoyl-sn-glycerol 3-phosphate + CTP → CDP-1,2-didodecanoylglycerol + PPi + H+ | cytosol | 2.7.7.41 | SCJ79143.1 | -
7-methyl-3-oxo-octanoyl-ACP:NADP+ oxidoreductase | 7-methyl-3-oxo-octanoyl-ACP + NADPH + H+ ⇌ NADP + 7-methyl-3-hydroxy-octanoyl-ACP | cytosol | 1.1.1.0 | SCJ76474.1 | -
7-methyl-3-hydroxy-octanoyl-ACP hydro-lyase | 7-methyl-3-hydroxy-octanoyl-ACP ⇌ 7-methyl-trans-oct-2-enoyl-ACP + H2O | cytosol | 4.2.1.0 | SCJ92564.1 or SCJ51098.1 | -
aminopeptidase | Ala-Leu + H2O → L-Alanine + L-Leucine | cytosol | 3.4.13.18 | SCJ19261.1 or SCJ65008.1 or SCJ27105.1 | -
Protein biosynthesis | → Protein biosynthesis | cytosol | - | SCJ15675.1 or SCJ90697.1 or SCJ15609.1 or (SCJ86830.1 and SCJ91849.1 and SCJ87331.1 and SCJ87240.1 and SCJ27871.1 and SCJ15639.1 and SCJ26367.1 and SCJ77218.1 and SCJ26961.1 and SCJ26885.1 and SCJ63735.1 and SCJ75162.1 and SCJ26774.1 and SCJ91243.1 and SCJ50743.1 and SCJ27199.1 and SCJ81534.1 and SCJ86848.1 and SCJ26523.1 and SCJ79337.1 and SCJ91250.1 and SCJ26400.1 and SCJ26224.1 and SCJ81520.1 and SCJ26254.1 and SCJ63270.1 and SCJ51931.1 and SCJ26634.1 and SCJ86956.1 and SCJ90678.1 and SCJ64608.1 and SCJ26325.1 and SCJ26740.1 and SCJ86669.1 and SCJ26991.1 and SCJ78787.1 and SCJ26292.1 and SCJ75121.1 and SCJ15509.1 and SCJ63407.1 and SCJ26481.1 and SCJ64239.1 and SCJ87366.1 and SCJ26589.1 and SCJ14158.1 and SCJ26848.1 and SCJ45957.1 and SCJ26814.1 and SCJ87266.1 and SCJ91914.1 and SCJ91389.1 and SCJ86572.1 and SCJ26918.1 and SCJ27337.1 and SCJ27272.1 and SCJ67509.1 and SCJ63017.1 and SCJ67469.1 and SCJ91922.1 and SCJ91382.1 and SCJ27240.1 and SCJ26443.1 and SCJ86785.1 and SCJ26553.1 and SCJ77251.1 and SCJ26701.1) | -
14-methyl-3-oxo-pentadecanoyl-ACP:NADP+ oxidoreductase | 14-methyl-3-oxo-pentadecanoyl-ACP + NADPH + H+ ⇌ 14-methyl-3-hydroxy-pentadecanoyl-ACP + NADP | cytosol | 1.1.1.0 | SCJ76474.1 | -
polyphosphate kinase | ATP + Phosphate ⇌ ADP + PPi | cytosol | 2.7.4.1 | SCJ85742.1 | -
6-methyl-3-oxo-octanoyl-ACP:NADP+ oxidoreductase | 6-methyl-3-oxo-octanoyl-ACP + NADPH + H+ ⇌ NADP + 6-methyl-3-hydroxy-octanoyl-ACP | cytosol | 1.1.1.0 | SCJ76474.1 | -
6-methyl-3-hydroxy-octanoyl-ACP hydro-lyase | 6-methyl-3-hydroxy-octanoyl-ACP ⇌ 6-methyl-trans-oct-2-enoyl-ACP + H2O | cytosol | 4.2.1.0 | SCJ92564.1 or SCJ51098.1 | -
CDP-diacylglycerol synthetase (n-C16:1) | 1,2-dihexadec-9-enoyl-sn-glycerol 3-phosphate + CTP → CDP-1,2-dihexadec-9-enoylglycerol + PPi + H+ | cytosol | 2.7.7.41 | SCJ79143.1 | -
anteisopentadecanoyl-phosphatidate cytidylyltransferase | 1,2-dianteisopentadecanoyl-sn-glycerol 3-phosphate + CTP → PPi + H+ + CDP-1,2-dianteisopentadecanoylglycerol | cytosol | 2.7.7.41 | SCJ79143.1 | -
N-Acetyl-D-glucosamine(anhydrous)N-Acetylmuramyl-tripeptide amidase | N-Acetyl-D-glucosamine(anhydrous)N-Acetylmuramyl-tripeptide + H2O ⇌ L-alanine-D-glutamate-meso-2,6-diaminoheptanedioate + N-Acetyl-D-glucosamine(anhydrous)N-Acetylmuramic acid | cytosol | - | SCJ65902.1 | -
anhydrous-N-Acetylmuramyl-tripeptide amidase | 1,6-anhydrous-N-Acetylmuramyl-tripeptide + H2O ⇌ 1,6-anhydrous-N-Acetylmuramate + L-alanine-D-glutamate-meso-2,6-diaminoheptanedioate | cytosol | - | SCJ65902.1 | -
anhydrous-N-Acetylmuramyl-tetrapeptide amidase | 1,6-anhydrous-N-Acetylmuramyl-tetrapeptide + H2O ⇌ L-alanine-D-glutamate-meso-2,6-diaminoheptanedioate-D-alanine + 1,6-anhydrous-N-Acetylmuramate | cytosol | - | SCJ65902.1 | -
N-Acetyl-D-glucosamine(anhydrous)N-Acetylmuramyl-tetrapeptide amidase | N-Acetyl-D-glucosamine(anhydrous)N-Acetylmuramyl-tetrapeptide + H2O ⇌ L-alanine-D-glutamate-meso-2,6-diaminoheptanedioate-D-alanine + N-Acetyl-D-glucosamine(anhydrous)N-Acetylmuramic acid | cytosol | - | SCJ65902.1 | -
12-methyl-3-oxo-tetra-decanoyl-ACP:NADP+ oxidoreductase | 12-methyl-3-oxo-tetra-decanoyl-ACP + NADPH + H+ ⇌ NADP + 12-methyl-3-hydroxy-tetra-decanoyl-ACP | cytosol | 1.1.1.0 | SCJ76474.1 | -
12-methyl-3-hydroxy-tetra-decanoyl-ACP hydro-lyase | 12-methyl-3-hydroxy-tetra-decanoyl-ACP ⇌ 12-methyl-trans-tetra-dec-2-enoyl-ACP + H2O | cytosol | 4.2.1.0 | SCJ92564.1 or SCJ51098.1 | -
Lysophospholipase L2 (2-acylglycerophosphoglycerol, n-C14:1) | 2-Acyl-sn-glycero-3-phosphoglycerol tetradec-7-enoyl + H2O → H+ + Glycerophosphoglycerol + tetradecenoate | cytosol | 3.1.1.5 | SCJ28054.1 | -
14-methyl-3-oxo-hexa-decanoyl-ACP:NADP+ oxidoreductase | 14-methyl-3-oxo-hexa-decanoyl-ACP + NADPH + H+ ⇌ 14-methyl-3-hydroxy-hexa-decanoyl-ACP + NADP | cytosol | 1.1.1.0 | SCJ76474.1 | -
NADH:hydrogen-peroxide oxidoreductase | NADH + H2O2 + H+ → 2 H2O + NAD | cytosol | 1.11.1.1 | SCJ24682.1 or SCJ48639.1 or SCJ48613.1 or SCJ24714.1 | -
11-methyl-3-oxo-dodecanoyl-ACP:NADP+ oxidoreductase | 11-methyl-3-oxo-dodecanoyl-ACP + NADPH + H+ ⇌ 11-methyl-3-hydroxy-dodecanoyl-ACP + NADP | cytosol | 1.1.1.0 | SCJ76474.1 | -
15-methyl-3-oxo-hexa-decanoyl-ACP:NADP+ oxidoreductase | 15-methyl-3-oxo-hexa-decanoyl-ACP + NADPH + H+ ⇌ 15-methyl-3-hydroxy-hexa-decanoyl-ACP + NADP | cytosol | 1.1.1.0 | SCJ76474.1 | -
ATP:D-fructose 6-phosphotransferase | D-Fructose + ATP → ADP + H+ + D-fructose-6-phosphate | cytosol | 2.7.1.1, 2.7.1.4 | SCJ78623.1 | -
D-glucose-6-phosphate aldose-ketose-isomerase | D-glucose-6-phosphate ⇌ D-fructose-6-phosphate | cytosol | 5.3.1.9 | SCJ84692.1 | -
1-octadec-7-enoyl-sn-glycerol 3-phosphate O-acyltransferase (n-C18:1) | Octadecenoyl-ACP + H+ + 1-octadec-11-enoyl-sn-glycerol 3-phosphate → 1,2-dioctadec-11-enoyl-sn-glycerol 3-phosphate + ACP | cytosol | 2.3.1.51 | SCJ63931.1 | -
CDP-diacylglycerol synthetase (n-C18:1) | CTP + 1,2-dioctadec-11-enoyl-sn-glycerol 3-phosphate → PPi + H+ + CDP-1,2-dioctadec-11-enoylglycerol | cytosol | 2.7.7.41 | SCJ79143.1 | -
anteisoheptadecanoyl-phosphatidate cytidylyltransferase | 1,2-dianteisoheptadecanoyl-sn-glycerol 3-phosphate + CTP → CDP-1,2-dianteisoheptadecanoylglycerol + PPi + H+ | cytosol | 2.7.7.41 | SCJ79143.1 | -
3-hydroxyacyl-[acyl-carrier-protein] dehydratase (n-C18:0) | R-3-Hydroxyoctadecanoyl-acyl-carrierprotein- ⇌ trans-octadec-2-enoyl-[acyl-carrier protein] + H2O | cytosol | 4.2.1.61 | SCJ92564.1 or SCJ51098.1 | -
3-Oxooctodecanoyl-ACP:malonyl-[acyl-carrier-protein] C-acyltransferase (decarboxylating) | hexadecanoyl-acp + Malonyl-acyl-carrierprotein- → CO2 + ACP + 3-Oxooctodecanoyl-ACP | cytosol | 2.3.1.0 | SCJ51133.1 | -
3-Hydroxyoctodecanoyl-ACP:NADP+ oxidoreductase | 3-Oxooctodecanoyl-ACP + NADPH + H+ ⇌ 3-Hydroxyoctodecanoyl-ACP + NADP | cytosol | 1.1.1.0 | SCJ76474.1 or SCJ51168.1 | -
trans-Octodec-2-enoyl-ACP hydro-lyase | 3-Hydroxyoctodecanoyl-ACP ⇌ trans-Octodec-2-enoyl-ACP + H2O | cytosol | 4.2.1.0 | SCJ92564.1 or SCJ51098.1 | -
isopentadecanoyl-lipoteichoic acid synthesis (n=24), linked, N-acetylglucosamine substituted | Isopentadecanoyllipoteichoic acid (n=24), linked, unsubstituted + 24 UDP-N-acetylglucosamine ⇌ Isopentadecanoyllipoteichoic acid (n=24), linked, N-acetyl-D-glucosamine + 24 UDP | cytosol | 2.7.8.- | SCJ64629.1 | -
L-Lactate dehydrogenase (menaquinone) | L-Lactate + Menaquinone 8 → Pyruvate + Menaquinol 8 | cytosol | 1.1.2.3 | SCJ77505.1 or SCJ81984.1 | -
9-methyl-3-oxo-decanoyl-ACP:NADP+ oxidoreductase | 9-methyl-3-oxo-decanoyl-ACP + NADPH + H+ ⇌ 9-methyl-3-hydroxy-decanoyl-ACP + NADP | cytosol | 1.1.1.0 | SCJ76474.1 | -
9-methyl-3-hydroxy-decanoyl-ACP hydro-lyase | 9-methyl-3-hydroxy-decanoyl-ACP ⇌ 9-methyl-trans-dec-2-enoyl-ACP + H2O | cytosol | 4.2.1.0 | SCJ92564.1 or SCJ51098.1 | -
Lysophospholipase L2 (2-acylglycerophosphoethanolamine, n-C14:1) | 2-Acyl-sn-glycero-3-phosphoethanolamine tetradec-7-enoyl + H2O → H+ + Glycerophosphoethanolamine + tetradecenoate | cytosol | 3.1.1.5 | SCJ28054.1 | -
ATP:5-dehydro-2-deoxy-D-gluconate 6-phosphotransferase | ATP + DKH → DKHP + ADP + H+ | cytosol | - | SCJ89705.1 | -
CDP-diacylglycerol synthetase (n-C16:0) | 1,2-dihexadecanoyl-sn-glycerol 3-phosphate + CTP → PPi + H+ + CDP-1,2-dihexadecanoylglycerol | cytosol | 2.7.7.41 | SCJ79143.1 | -
PPTT | Isopentenyldiphosphate + pendp → PPi + H+ + all-trans-Hexaprenyl diphosphate | cytosol | 2.5.1.-, 2.5.1.33 | SCJ56931.1 | -
trans-hexaprenyltranstransferase | Isopentenyldiphosphate + all-trans-Hexaprenyl diphosphate → all-trans-Heptaprenyl diphosphate + PPi + H+ | cytosol | 2.5.1.-, 2.5.1.30 | SCJ56931.1 | -
rxn12008 | Isopentenyldiphosphate + all-trans-Heptaprenyl diphosphate → PPi + H+ + Farnesylfarnesylgeraniol | cytosol | 2.5.1.- | - | -
Glycerone phosphate phosphohydrolase (alkaline optimum) | H2O + Glycerone-phosphate → Phosphate + Glycerone | cytosol | 3.1.3.1, 3.1.3.2 | SCJ77680.1 | -
Lysophospholipase L1 (2-acylglycerophosphoethanolamine, n-C18:0) (periplasm) | H2O + H+ + L-2-Lysophosphatidylethanolamine → Glycerophosphoethanolamine + ocdca | cytosol | 3.1.1.5 | SCJ28054.1 | -
isopentadecanoyl-phosphatidate cytidylyltransferase | 1,2-diisopentadecanoyl-sn-glycerol 3-phosphate + CTP → PPi + H+ + CDP-1,2-diisopentadecanoylglycerol | cytosol | 2.7.7.41 | SCJ79143.1 | -
Dihydrolipoamide:NAD+ oxidoreductase | NAD + Dihydrolipoamide ⇌ NADH + H+ + Lipoamide | cytosol | 1.8.1.4 | SCJ83777.1 or SCJ51011.1 | -
isohexadecanoyl-lipoteichoic acid synthesis (n=24), linked, N-acetylglucosamine substituted | Isohexadecanoyllipoteichoic acid (n=24), linked, unsubstituted + 24 UDP-N-acetylglucosamine ⇌ Isohexadecanoyllipoteichoic acid (n=24), linked, N-acetyl-D-glucosamine + 24 UDP | cytosol | 2.7.8.- | SCJ64629.1 | -
Lysophospholipase L2 (2-acylglycerophosphotidate, n-C14:1) | 2-tetradec-7-enoyl-sn-glycerol 3-phosphate + H2O → 2 H+ + Glycerol-3-phosphate + tetradecenoate | cytosol | 3.1.1.5 | SCJ28054.1 | -
murein D,D-endopeptidase (murein4px4px4p) (periplasm) | three disacharide linked murein units (tetrapeptide crosslinked tetrapeptide (A2pm->D-ala) & tetrapeptide corsslinked tetrapeptide (A2pm->D-ala)) (middle of chain) + H2O ⇌ three disacharide linked murein units (tetrapeptide crosslinked tetrapeptide (A2pm->D-ala), one uncrosslinked tetrapaptide) (middle of chain) | cytosol | - | SCJ52555.1 or SCJ63851.1 or SCJ29713.1 or SCJ55346.1 or SCJ69423.1 or SCJ30709.1 or SCJ64872.1 or SCJ84699.1 | -
6-methyl-3-oxo-heptanoyl-ACP:NADP+ oxidoreductase | 6-methyl-3-oxo-heptanoyl-ACP + NADPH + H+ ⇌ 6-methyl-3-hydroxy-heptanoyl-ACP + NADP | cytosol | 1.1.1.0 | SCJ76474.1 | -
Undecaprenyl-diphospho-N-acetylmuramoyl-(N-acetylglucosamine)- | ATP + NH3 + Undecaprenyl-diphospho-N-acetylmuramoyl--N-acetylglucosamine-L-ala-D-glu-meso-2-6-diaminopimeloyl-D-ala-D-ala → Undecaprenyl-diphospho-N-acetylmuramoyl-(N-acetylglucosamine)-L-alanyl-D-glutaminyl-meso-2,6-diaminopimeloyl-D-alanyl-D-alanine + ADP + Phosphate + H+ | cytosol | 6.3.1.2 | SCJ92042.1 | -
Maltodextrin phosphorylase (maltohexaose) | Phosphate + Maltohexaose ⇌ Glucose-1-phosphate + Maltopentaose | cytosol | - | SCJ25651.1 | -
Maltodextrin phosphorylase (maltopentaose) | Maltopentaose + Phosphate ⇌ Glucose-1-phosphate + Maltotetraose | cytosol | - | SCJ25651.1 | -
1,4-alpha-glucan-branching enzyme | Phosphate + Glycogen ⇌ Glucose-1-phosphate + glycogen(n-1) | cytosol | - | SCJ25651.1 | -
glycogen synthase (ADPGlc) | glycogen(n-1) + ADPglucose ⇌ Glycogen + ADP | cytosol | 2.4.1.21 | SCJ25614.1 | -
3-hydroxyacyl-[acyl-carrier-protein] dehydratase (n-C14:1) | (R)-3-hydroxy-cis-myristol-7-eoyl-[acyl-carrier protein] ⇌ trans-3-cis-7-myristoleoyl-[acyl-carrier protein] + H2O | cytosol | 4.2.1.61 | SCJ92564.1 or SCJ51098.1 | -
8-methyl-3-oxo-decanoyl-ACP:NADP+ oxidoreductase | 8-methyl-3-oxo-decanoyl-ACP + NADPH + H+ ⇌ 8-methyl-3-hydroxy-decanoyl-ACP + NADP | cytosol | 1.1.1.0 | SCJ76474.1 | -
4-methyl-3-oxo-hexanoyl-ACP:NADP+ oxidoreductase | 4-methyl-3-oxo-hexanoyl-ACP + NADPH + H+ ⇌ 4-methyl-3-hydroxy-hexanoyl-ACP + NADP | cytosol | 1.1.1.0 | SCJ76474.1 | -
myristoyl-lipoteichoic acid synthesis (n=24), linked, N-acetylglucosamine substituted | Myristoyllipoteichoic acid (n=24), linked, unsubstituted + 24 UDP-N-acetylglucosamine ⇌ Myristoyllipoteichoic acid (n=24), linked, N-acetyl-D-glucosamine + 24 UDP | cytosol | 2.7.8.- | SCJ64629.1 | -
Cystathionine L-homocysteine-lyase (deaminating) | Cystathionine + H2O → NH3 + Pyruvate + Homocysteine | cytosol | 4.4.1.8 | SCJ78452.1 | -
isoheptadecanoyl-phosphatidate cytidylyltransferase | 1,2-diisoheptadecanoyl-sn-glycerol 3-phosphate + CTP → PPi + H+ + CDP-1,2-diisoheptadecanoylglycerol | cytosol | 2.7.7.41 | SCJ79143.1 | -
10-methyl-3-oxo-dodecanoyl-ACP:NADP+ oxidoreductase | 10-methyl-3-oxo-dodecanoyl-ACP + NADPH + H+ ⇌ 10-methyl-3-hydroxy-dodecanoyl-ACP + NADP | cytosol | 1.1.1.0 | SCJ76474.1 | -
12-methyl-3-oxo-tridecanoyl-ACP:NADP+ oxidoreductase | 12-methyl-3-oxo-tridecanoyl-ACP + NADPH + H+ ⇌ 12-methyl-3-hydroxy-tridecanoyl-ACP + NADP | cytosol | 1.1.1.0 | SCJ76474.1 | -
isotetradecanoyl-lipoteichoic acid synthesis (n=24), linked, N-acetylglucosamine substituted | Isotetradecanoyllipoteichoic acid (n=24), linked, unsubstituted + 24 UDP-N-acetylglucosamine ⇌ Isotetradecanoyllipoteichoic acid (n=24), linked, N-acetyl-D-glucosamine + 24 UDP | cytosol | 2.7.8.- | SCJ64629.1 | -
polyphosphate kinase | ATP + PPi + H+ ⇌ ADP + Triphosphate | cytosol | 2.7.4.1 | SCJ85742.1 | -
adenylate kinase (Inorganic triphosphate) | AMP + Triphosphate ⇌ ADP + PPi | cytosol | - | SCJ27063.1 | -
Nucleoside triphosphate pyrophosphorylase (dttp) | H2O + TTP → PPi + 2 H+ + dTMP | cytosol | 3.6.1.- | SCJ84562.1 | -
Amylomaltase (maltohexaose) | Maltose + Maltohexaose ⇌ Maltoheptaose + D-Glucose | cytosol | 2.4.1.25 | SCJ82086.1 | -
rxn04132 | 5-Hydroxyisourate + H2O → CO2 + H+ + (R)-Allantoin | cytosol | - | - | -
rxn04133 | H2O + 5-Hydroxyisourate → Allantoin + CO2 + H+ | cytosol | - | - | -
RXN-13329 | Glyoxalate + NH3 → Iminoglycine + H2O | cytosol | - | - | -
O-Succinylbenzoyl-CoA 1,4-dihydroxy-2-naphthoate-lyase | Succinylbenzoyl-CoA → CoA + 1-4-Dihydroxy-2-naphthoate | cytosol | 4.1.3.36 | - | -
biotin synthase | 2 S + Dethiobiotin → H+ + BIOT + H2S | cytosol | - | - | -
TECA4S | 30 UDP-glucose + 30 UDP-N-acetyl-D-galactosamine + H2O → 30 UDP + 30 H+ + 30 UMP + tcam | cytosol | - | - | -
stearoyl-UDP-glucosyltransferase (monoglucosyl) | 1,2-Diacyl-sn-glycerol dioctadecanoyl + UDP-glucose → Monoglucosyl-1,2 distearoylglycerol + UDP | cytosol | - | - | -
stearoyl-UDP-glucosyltransferase (diglucosyl) | UDP-glucose + Monoglucosyl-1,2 distearoylglycerol → UDP + Diglucosyl-1,2 distearoylglycerol | cytosol | - | - | -
stearoyl-lipoteichoic acid synthesis (n=24), linked, unsubstituted | 24 CDPglycerol + Diglucosyl-1,2 distearoylglycerol → 24 CMP + 24 H+ + Stearoyllipoteichoic acid (n=24), linked, unsubstituted | cytosol | 2.7.8.12 | - | -
stearoyl-lipoteichoic acid synthesis (n=24), linked, N-acetylglucosamine substituted | Stearoyllipoteichoic acid (n=24), linked, unsubstituted + 24 UDP-N-acetylglucosamine ⇌ Stearoyllipoteichoic acid (n=24), linked, N-acetyl-D-glucosamine + 24 UDP | cytosol | 2.7.8.- | SCJ64629.1 | -
stearoyl-lipoteichoic acid synthesis (n=24), linked, glucose substituted | 24 UDP-glucose + Stearoyllipoteichoic acid (n=24), linked, unsubstituted → 24 UDP + Stearoyllipoteichoic acid (n=24), linked, glucose substituted | cytosol | 2.4.1.52 | - | -
diacylglycerol kinase (n-C18:0) | ATP + 1,2-Diacyl-sn-glycerol dioctadecanoyl → ADP + 1,2-dioctadecanoyl-sn-glycerol 3-phosphate | cytosol | 2.7.1.107 | - | -
CDP-diacylglycerol synthetase (n-C18:0) | 1,2-dioctadecanoyl-sn-glycerol 3-phosphate + CTP → CDP-1,2-dioctadecanoylglycerol + PPi + H+ | cytosol | 2.7.7.41 | SCJ79143.1 | -
Adenosine 3',5'-bisphosphate 3'-phosphohydrolase | H2O + Adenosine 3-5-bisphosphate → Phosphate + AMP | cytosol | 3.1.3.7 | - | -
CDP-glycerol:poly(glycerophosphate) glycerophosphotransferase | 45 CDPglycerol + N-Acetyl-beta-D-mannosaminyl-1,4-N-acetyl-D- glucosaminyldiphosphoundecaprenol → 45 CMP + 45 H+ + Prenol-45n teichoic acid | cytosol | 2.7.8.12 | - | -
Poly(glycerol-phosphate) alpha-glucosyltransferase | Prenol-45n teichoic acid + 45 UDP-glucose → 45 UDP + Prenol-45n teichoic acid-glucose substituted | cytosol | 2.4.1.52 | - | -
CYSTATHIONASE-RXN | H2O + (2R)-2-azaniumyl-4-{[(2R)-2-azaniumyl-2-carboxylatoethyl]sulfanyl}butanoate → L-Cysteine + L-Homoserine | cytosol | - | - | -
RXN-7678 | Chlorophyll b + NADP → 7(1)-Hydroxychlorophyll a + NADPH + O2 | cytosol | - | - | -
O3-acetyl-L-serine:thiosulfate 2-amino-2-carboxyethyltransferase (reducing, L-cysteine-forming) | H2S2O3 + O-Acetyl-L-serine + trdrd → Acetate + Sulfite + L-Cysteine + H+ + trdox | cytosol | 2.5.1.47, 2.5.1.49 | SCJ76762.1 or SCJ14984.1 | -
rxn00625 | S + Sulfite → H2S2O3 | cytosol | - | - | -
peptide-methionine:thioredoxin-disulfide S-oxidoreductase | Peptide-L-methionine + H2O + trdox ⇌ Peptide-L-methionine (R)-S-oxide + trdrd | cytosol | 1.8.4.12 | SCJ49190.1 | -
biotin-carboxyl-carrier-protein:carbon-dioxide ligase (ADP-forming) | H2CO3 + Holo-[carboxylase] + ATP → Carboxybiotin-carboxyl-carrier protein + ADP + Phosphate + H+ | cytosol | 6.3.4.14 | SCJ51377.1 and SCJ51344.1 | -
Acetyl-CoA:carbon-dioxide ligase (ADP-forming) | Acetyl-CoA + Carboxybiotin-carboxyl-carrier protein → Malonyl-CoA + Holo-[carboxylase] | cytosol | 6.4.1.2 | SCJ51282.1 and SCJ51314.1 | -
quinone reductase | 2-Demethylmenaquinone 8 + NADH + H+ → NAD + 2-Demethylmenaquinol 8 | cytosol | 1.6.5.2, 1.6.5.3 | SCJ18083.1 | -
fumarate reductase | Fumarate + 2-Demethylmenaquinol 8 → Succinate + 2-Demethylmenaquinone 8 | cytosol | 1.3.99.1 | - | -